Lactobacillus reuteri CF48-3A (opencobra/cobratoolbox): genome-scale metabolic model of Limosilactobacillus reuteri CF48-3A
File Lactobacillus_reuteri_CF48_3A_.mat in the GitHub repository opencobra/cobratoolbox.

The model has 1032 reactions, 943 metabolites and 569 genes. Metabolites by compartment: cytosol 835, extracellular space 108.

Subsystems (reactions, genes):
- Glycerophospholipid metabolism: 154, 18
- Exchange/demand reaction: 120, 115
- Fatty acid synthesis: 115, 8
- Transport, extracellular: 108, 61
- Nucleotide interconversion: 64, 30
- Cell wall biosynthesis: 42, 22
- Vitamin B12 metabolism: 33, 22
- Pyrimidine synthesis: 25, 15
- Glycolysis/gluconeogenesis: 22, 30
- Pentose phosphate pathway: 20, 20
- Folate metabolism: 18, 11
- Peptide metabolism: 18, 2
- Methionine and cysteine metabolism: 14, 14
- Pyrimidine catabolism: 13, 6
- Purine catabolism: 12, 11
- Arginine and proline metabolism: 12, 10
- Glycine, serine, alanine, and threonine metabolism: 12, 8
- Pyruvate metabolism: 11, 19
- Purine synthesis: 11, 13
- Starch and sucrose metabolism: 11, 5
- NAD metabolism: 11, 9
- Alanine and aspartate metabolism: 9, 12
- Fatty acid oxidation: 8, 4
- Lysine metabolism: 8, 8
- CoA synthesis: 8, 9
- Reactions with no subsystem: 8, 13
- Aminosugar metabolism: 8, 10
- Vitamin B6 metabolism: 7, 2
- Valine, leucine, and isoleucine metabolism: 7, 6
- Vitamin B2 metabolism: 7, 9
- Ubiquinone and other terpenoid-quinone biosynthesis: 6, 4
- Terpenoid backbone biosynthesis: 6, 4
- Fructose and mannose metabolism: 6, 6
- Galactose metabolism: 6, 8
- Pentose and glucuronate interconversions: 5, 8
- Citric acid cycle: 5, 5
- Squalene and cholesterol synthesis: 5, 5
- Heme synthesis: 5, 5
- Plant polysaccharide degradation: 5, 2
- Butanoate metabolism: 4, 3
- Nucleotide salvage pathway: 4, 4
- Cholesterol metabolism: 4, 2
- Lipopolysaccharide biosynthesis: 4, 6
- Bile acid metabolism: 4, 2
- Glutamate metabolism: 4, 3
- Thiamine metabolism: 4, 4
- Propanoate metabolism: 3, 6
- Urea cycle: 3, 2
- Nitrogen metabolism: 3, 5
- Inositol phosphate metabolism: 3, 1
- Aminobenzoate degradation: 2, 2
- Glutathione metabolism: 2, 4
- Biotin metabolism: 2, 3
- Nucleotide sugar metabolism: 2, 5
- tRNA Charging: 2, 2
- Phenylalanine metabolism: 2, 2
- Unassigned: 2, 2
- Others: 2, 1
- Benzoate degradation: 1, 1
- Tropane, piperidine and pyridine alkaloid biosynthesis: 1, 0
- Tryptophan metabolism: 1, 1
- Tetrahydrobiopterin metabolism: 1, 1
- Miscellaneous: 1, 0
- Histidine metabolism: 1, 1
- Oxidative phosphorylation: 1, 1
- Lipoate metabolism: 1, 2
- ROS detoxification: 1, 2
- Sulfur metabolism: 1, 2
- Tyrosine metabolism: 1, 2

Biomass reaction biomass525: 0.0078094 acyl carrier protein + 0.092476 Peptidoglycan polymer (n subunits) + 0.50006 L-alanine + 0.0078094 S-Adenosyl-L-methionine + 0.28827 L-argininium(1+) + 0.23468 L-asparagine + 0.23468 L-aspartate(1-) + 40.1701 ATP + 0.0078094 calcium(2+) + 0.0078094 Chloride + 0.0078094 Coenzyme A + 0.0078094 Co2+ + 0.12988 CTP + 0.0078094 Cu2+ + 0.08898 L-cysteine + 0.011747 dATP + 0.011747 dCTP + 0.011747 dGTP + DNA replication + 0.011747 dTTP + 0.0078094 Flavin adenine dinucleotide oxidized + 0.0078094 Fe2+ + 0.0078094 Fe3+ + 0.25601 L-glutamine + 0.25601 L-glutamate(1-) + 0.5958 Glycine + 0.2091 GTP + 34.7965 Water + 0.092623 L-histidine + 0.28255 L-isoleucine + 0.0078094 potassium + 0.43866 L-leucine + 0.33355 L-lysinium(1+) + 0.14934 L-methionine + 0.0078094 magnesium + 0.0078094 Mn2+ + 0.0078094 Nicotinamide adenine dinucleotide + 0.0078094 Nicotinamide adenine dinucleotide phosphate + 0.18056 L-phenylalanine + 0.21543 L-proline + Protein biosynthesis + 0.0078094 Pyridoxal 5-phosphate + 0.0078094 Riboflavin + RNA transcription + 0.2097 L-serine + 0.0078094 sulfate + 0.24665 L-threonine + 0.055157 L-tryptophan + 0.13425 L-tyrosine + 0.092476 Undecaprenyl diphosphate + 0.14027 UTP + 0.4116 L-valine + 0.0078094 Zinc => 0.092476 Peptidoglycan polymer (n-1 subunits) + 40 ADP + 0.0078094 apoprotein + Produced biomass + 40 proton + 39.9922 hydrogenphosphate + 0.6024 Diphosphate